Prokaryote_Universal (emmamglass/reconstructor): Reactions with no subsystem (part 26 of 42)
Organism: an organism or community that the file does not name
10670 reactions.

reaction | equation | compartment | EC | gene rule | PMID
rxn43070_c | H2O + epsilon-Rhodomycinone <-> H+ + Methanol + 15-demethoxy-epsilon-rhodomycinone | cytosol | 3.1.1.95 | - | -
rxn44420_c | H2O + (10R,11S)-(+)-Juvenile hormone I <-> H+ + Methanol + (2E,6E)-10R,11S-(oxiranyl)-7-ethyl-3,11-dimethyl-2,6-tridecadienoate | cytosol | - | - | -
rxn47767_c | H2O + (1R,2R,4S)-2-ethyl-2,7-dihydroxy-1-(methoxycarbonyl)-6,11-dioxo-4-{[2,3,6-trideoxy-4-O-{2,6-dideoxy-4-O-[(2R,6S)-6-methyl-5-oxotetrahydro-2H-pyran-2-yl]-alpha-L-lyxo-hexopyranosyl}-3-(dimethylammonio)-alpha-L-lyxo-hexopyranosyl]oxy}-1,2,3,4,6,11-hexahydrotetracen-5-olate <-> H+ + Methanol + 15-demethoxy-aclacinomycin A | cytosol | - | - | -
rxn41198_c | H+ + 15-demethoxy-epsilon-rhodomycinone -> CO2 + 15-decarboxymethyl-epsilon-rhodomycinone | cytosol | - | - | -
rxn44121_c | H2O + -Gln- <-> NH3 + Glu(-) | cytosol | 3.5.1.44 | - | -
RXN-10436 | ATP + L-Valine + Jasmonate -> PPi + AMP + 2 H+ + (-) jasmonic acid L-valine | cytosol | 6.3.-.- | - | -
RXN-10452 | H2O + Jasmonate <-> 2 H+ + 11-Hydroxyjasmonates | cytosol | - | - | -
rxn41687_c | NADPH + O2 + H+ + Jasmonate -> H2O + NADP + trans-11-hydroxyjasmonate | cytosol | - | - | -
rxn42589_c | beta-D-Glucose 1-phosphate + Phosphorylated-beta-phosphoglucomutase <-> H+ + GLUCOSE-16-DIPHOSPHATE + Asp(-) | cytosol | - | - | -
rxn47863_c | H2O + Man9GlcNAc2-proteins <-> Asp(-) + alpha-D-Man-(1->2)-alpha-D-Man-(1->2)-alpha-D-Man-(1->3)-[alpha-D-Man-(1->2)-alpha-D-Man-(1->3)-[alpha-D-Man-(1->2)-alpha-D-Man-(1->6)]-alpha-D-Man-(1->6)]-beta-D-Man-(1->4)-beta-D-GlcNAc-(1->4)-alpha-D-glucosaminylamine | cytosol | - | - | -
rxn45917_c | 2 H+ + 3'-phosphate-terminated RNA + RNA-Ligase-L-lysine-adenylate <-> 3-methylcrotonoyl-CoA-carboxylase-lysine + RNA-with-3-prime-pp-5-prime-A-cap | cytosol | - | - | -
rxn41348_c | ATP + (R)-Lipoic acid + 3-methylcrotonoyl-CoA-carboxylase-lysine <-> PPi + AMP + 2 H+ + Lipoyl-Protein-N6-lipoyllysine | cytosol | 6.3.1.20 | - | -
Protein-6-N-(Dihydrolipoyl)Lysine:Nad+ Oxidoreductase | NAD + (R)-N(6)-dihydrolipoyl-L-lysine residue <-> NADH + H+ + Lipoyl-Protein-N6-lipoyllysine | cytosol | 1.8.1.4 | - | -
rxn41528_c | 2 H+ + 5-Phospho-terminated-DNAs + DNA-Ligase-L-lysine-adenylate <-> 3-methylcrotonoyl-CoA-carboxylase-lysine + A-5-prime-PP-5-prime-DNA | cytosol | - | - | -
rxn41832_c | Acetyl-CoA + 3-methylcrotonoyl-CoA-carboxylase-lysine <-> CoA + H+ + CPD3O-0 | cytosol | 2.3.1.48 | - | -
Tubulin N-Acetyltransferase | Acetyl-CoA + Tubulin-L-Lysine <-> CoA + H+ + CPD3O-0 | cytosol | 2.3.1.108 | - | -
rxn44612_c | Acetyl-CoA + Protein-L-lysine <-> CoA + H+ + CPD3O-0 | cytosol | - | - | -
rxn43085_c | NADPH + O2 + H+ + 3-methylcrotonoyl-CoA-carboxylase-lysine <-> H2O + NADP + EF-P-lysyl-hydroxylysine | cytosol | - | - | -
rxn43365_c | Myristoyl-CoA + 3-methylcrotonoyl-CoA-carboxylase-lysine <-> CoA + H+ + N(6)-myristoyl-L-lysine residue | cytosol | 2.3.1.M50 | - | -
rxn43393_c | 2 H+ + 5-Phospho-terminated-DNAs + DNA-Ligase-L-lysine-guanylate <-> 3-methylcrotonoyl-CoA-carboxylase-lysine + 5'-(5'-diphosphoguanosine)-[DNA] | cytosol | - | - | -
rxn44309_c | 2 H+ + 5'-phospho-ribonucleotide-[tRNAHis] + RNA-Ligase-L-lysine-adenylate <-> 5'-(5'-diphosphoadenosine)-ribonucleotide-[tRNAHis] + 3-methylcrotonoyl-CoA-carboxylase-lysine | cytosol | - | - | -
P-Trnahis:Gtp Guanylyltransferase (Atp-Hydrolysing) | ATP + 5'-phospho-ribonucleotide-[tRNAHis] <-> PPi + 5'-(5'-diphosphoadenosine)-ribonucleotide-[tRNAHis] | cytosol | 2.7.7.79 | - | -
P-Trnahis:Gtp Guanylyltransferase (Atp-Hydrolysing) | GTP + 5'-(5'-diphosphoadenosine)-ribonucleotide-[tRNAHis] <-> AMP + H+ + 5'-triphospho-guanosine-ribonucleotide-[tRNAHis] | cytosol | 2.7.7.79 | - | -
P-Trnahis:Gtp Guanylyltransferase (Atp-Hydrolysing) | ATP + GTP + 5'-phospho-ribonucleotide-[tRNAHis] <-> PPi + AMP + H+ + 5'-triphospho-guanosine-ribonucleotide-[tRNAHis] | cytosol | 2.7.7.79 | - | -
rxn42365_c | 5'-(5'-diphosphoadenosine)-ribonucleotide-[tRNAHis] + 3Prime-OH-Terminated-RNAs <-> AMP + H+ + RNA-Holder | cytosol | - | - | -
rxn40666_c | H2O + RNA-Holder <-> H+ + 3'-phosphate-terminated RNA + 5Prime-OH-Terminated-RNAs | cytosol | 3.1.27.1 | - | -
Rna-3'-Phosphate:Rna Ligase (Cyclizing, Amp-Forming) | ATP + 3'-phosphate-terminated RNA <-> PPi + AMP + H+ + 2',3'-cyclic-phosphate-terminated RNA | cytosol | 6.5.1.4 | - | -
rxn41167_c | H2O + 2',3'-cyclic-phosphate-terminated RNA <-> H+ + 3'-phosphate-terminated RNA | cytosol | - | - | -
rxn43270_c | H2O + tRNA-precursors <-> H+ + 3'-phosphate-terminated RNA + 5Prime-OH-Terminated-RNAs | cytosol | 3.1.27.7 | - | -
rxn40793_c | H2O + RNA-Containing-Cytidine <-> H+ + 5Prime-OH-Terminated-RNAs + RNA-3prime-Cytidine-3prime-P | cytosol | 3.1.27.5 | - | -
rxn41361_c | H2O + RNA-Containing-Adenosine <-> H+ + 5Prime-OH-Terminated-RNAs + RNA-3prime-Adenosine-3prime-P | cytosol | 3.1.27.4 | - | -
rxn42990_c | RNA-Containing-Guanosine <-> 5Prime-OH-Terminated-RNAs + RNA-3-Guanosine-23-Cyclophosphate | cytosol | - | - | -
rxn43104_c | H2O + RNA-Containing-Uridine <-> H+ + 5Prime-OH-Terminated-RNAs + RNA-3prime-Uridine-3prime-P | cytosol | - | - | -
rxn44282_c | RNA-Containing-Uridine <-> 5Prime-OH-Terminated-RNAs + RNA-3-Uridine-23-Cyclophosphate | cytosol | - | - | -
rxn45204_c | H2O + RNA-Containing-Guanosine <-> H+ + 5Prime-OH-Terminated-RNAs + RNA-3prime-Guanosine-3prime-P | cytosol | 3.1.27.3 | - | -
rxn46586_c | RNA-Containing-Cytidine <-> 5Prime-OH-Terminated-RNAs + RNA-3-Cytidine-23-Cyclophosphate | cytosol | - | - | -
rxn46624_c | RNA-Holder <-> 5Prime-OH-Terminated-RNAs + 2',3'-cyclic-phosphate-terminated RNA | cytosol | 3.1.27.2 | - | -
rxn47219_c | RNA-Containing-Adenosine <-> 5Prime-OH-Terminated-RNAs + RNA-3-Adenosine-23-Cyclophosphate | cytosol | - | - | -
rxn41345_c | H2O + RNA-3-Adenosine-23-Cyclophosphate <-> H+ + RNA-3prime-Adenosine-3prime-P | cytosol | - | - | -
rxn43417_c | H2O + 2',3'-cyclic-phosphate-terminated RNA <-> H+ + 2-Prime-Phosphate-Terminated-RNAs | cytosol | 3.1.4.58 | - | -
rxn47789_c | RNA-with-3-prime-pp-5-prime-A-cap <-> AMP + H+ + 2',3'-cyclic-phosphate-terminated RNA | cytosol | - | - | -
rxn41926_c | RNA-Containing-Cytidine-Adenosine <-> 5prime-Hydroxy-Adenosine-3prime-RNA + RNA-3-Cytidine-23-Cyclophosphate | cytosol | - | - | -
rxn47749_c | H2O + RNA-Containing-Cytidine-Adenosine <-> H+ + 5prime-Hydroxy-Adenosine-3prime-RNA + RNA-3prime-Cytidine-3prime-P | cytosol | - | - | -
rxn46621_c | H2O + RNA-3-Cytidine-23-Cyclophosphate <-> H+ + RNA-3prime-Cytidine-3prime-P | cytosol | - | - | -
rxn40721_c | H2O + RNA-3-Guanosine-23-Cyclophosphate <-> H+ + RNA-3prime-Guanosine-3prime-P | cytosol | - | - | -
rxn46593_c | H2O + RNA-3-Uridine-23-Cyclophosphate <-> H+ + RNA-3prime-Uridine-3prime-P | cytosol | - | - | -
rxn41932_c | ATP + 5'-phospho-ribonucleotide-[tRNAHis] + 3Prime-OH-Terminated-RNAs <-> PPi + AMP + H+ + RNA-Holder | cytosol | 6.5.1.3 | - | -
rxn44455_c | ATP + 3-methylcrotonoyl-CoA-carboxylase-lysine <-> PPi + 2 H+ + DNA-Ligase-L-lysine-adenylate | cytosol | - | - | -
rxn44735_c | 2 H+ + 3-Prime-Phosphate-Terminated-DNAs + DNA-Ligase-L-lysine-adenylate <-> 3-methylcrotonoyl-CoA-carboxylase-lysine + DNA-with-3-prime-pp-5-prime-A-cap | cytosol | - | - | -
rxn44997_c | ATP + 3-methylcrotonoyl-CoA-carboxylase-lysine <-> PPi + 2 H+ + RNA-Ligase-L-lysine-adenylate | cytosol | - | - | -
rxn45236_c | GTP + 3-methylcrotonoyl-CoA-carboxylase-lysine <-> PPi + 2 H+ + DNA-Ligase-L-lysine-guanylate | cytosol | - | - | -
rxn45585_c | Palmitoyl-CoA + 3-methylcrotonoyl-CoA-carboxylase-lysine <-> CoA + H+ + N(6)-hexadecanoyl-L-lysine residue | cytosol | - | - | -
rxn46867_c | ADP + 3-methylcrotonoyl-CoA-carboxylase-lysine <-> Phosphate + 2 H+ + DNA-Ligase-L-lysine-adenylate | cytosol | - | - | -
rxn42963_c | ATP + 3-Prime-Phosphate-Terminated-DNAs <-> PPi + DNA-with-3-prime-pp-5-prime-A-cap | cytosol | 6.5.1.M2 | - | -
rxn43517_c | ATP + 5-Phospho-DNA <-> PPi + A-5-prime-PP-5-prime-DNA | cytosol | - | - | -
rxn44802_c | H2O + A-5-prime-PP-5-prime-DNA <-> AMP + 2 H+ + 5-Phospho-terminated-DNAs | cytosol | - | - | -
rxn41095_c | DNA containing an apurinic/apyrimidinic site <-> H+ + 3-terminal-unsaturated-sugars + 5-Phospho-terminated-DNAs | cytosol | 4.2.99.18 | - | -
Plastoquinol-Plastocyanin Reductase | 2 Oxidized-Plastocyanins + plastoquinol A <-> 4 H+ + Plastoquinone A + 2 Plastocyanin-Reduced | cytosol | 1.10.9.1 | - | -
Plastoquinol:oxidized-plastocyanin oxidoreductase | 2 Oxidized plastocyanin + Plastoquinol-9 <-> 2 H+ + Plastoquinone A + 2 Reduced plastocyanin | cytosol | 1.10.9.1 | - | -
Rxnbwi-477.D | 15-cis-Phytoene + Plastoquinone A <-> Plastoquinol-9 + 15,9'-dicis-phytofluene | cytosol | 1.3.5.5 | - | -
Phytoene Desaturase (Ambiguous) | 2 Plastoquinol-9 + (6E,10Z,12E,14E,16Z,18E,20E,22Z,26E)-2,6,10,14,19,23,27,31-octamethyldotriaconta-2,6,10,12,14,16,18,20,22,26,30-undecaene -> 15-cis-Phytoene + 2 Plastoquinone A | cytosol | 1.3.5.5 | - | -
15-cis-phytoene:plastoquinone oxidoreductase | 15-cis-Phytoene + 2 Plastoquinone <-> 2 Plastoquinol + (6E,10Z,12E,14E,16Z,18E,20E,22Z,26E)-2,6,10,14,19,23,27,31-octamethyldotriaconta-2,6,10,12,14,16,18,20,22,26,30-undecaene | cytosol | 1.3.5.5 | - | -
Plastoquinol:Oxidized-Plastocyanin Oxidoreductase | 2 Oxidized plastocyanin + Plastoquinol <-> 2 H+ + Plastoquinone + 2 Reduced plastocyanin | cytosol | - | - | -
Plastoquinol:oxidized-plastocyanin oxidoreductase | Plastoquinol-1 + 2 Oxidized plastocyanin <-> 2 H+ + Plastoquinone + 2 Reduced plastocyanin | cytosol | 1.10.99.1 | - | -
Plastoquinol:oxidized-plastocyanin oxidoreductase | Plastoquinol-1 + 2 Oxidized plastocyanin <-> 2 H+ + 2 Reduced plastocyanin + Plastoquinone-1 | cytosol | 1.10.9.1 | - | -
Rxnbwi-480.D | Plastoquinone A + 15,9'-dicis-phytofluene <-> Plastoquinol-9 + (6E,10Z,12E,14E,16Z,18E,20E,22Z,26E)-2,6,10,14,19,23,27,31-octamethyldotriaconta-2,6,10,12,14,16,18,20,22,26,30-undecaene | cytosol | 1.3.5.5 | - | -
15-cis-phytoene desaturase | 4 H+ + 15-cis-Phytoene + 2 Plastoquinone A <-> (6E,10Z,12E,14E,16Z,18E,20E,22Z,26E)-2,6,10,14,19,23,27,31-octamethyldotriaconta-2,6,10,12,14,16,18,20,22,26,30-undecaene + 2 plastoquinol A | cytosol | 1.3.5.5 | - | -
Phytoene Desaturase (Ambiguous) | 2 H+ + Plastoquinone A + (15Z,9'Z)-di-cis-phytofluene <-> (6E,10Z,12E,14E,16Z,18E,20E,22Z,26E)-2,6,10,14,19,23,27,31-octamethyldotriaconta-2,6,10,12,14,16,18,20,22,26,30-undecaene + plastoquinol A | cytosol | 1.3.5.5 | - | -
9,9'-dicis-zeta-carotene desaturase | 2 H+ + Plastoquinone A + 9,9'-Di-cis-zeta-carotene <-> (9Z,7'Z,9'Z)-7,8-dihydro-psi,psi-carotene + plastoquinol A | cytosol | 1.3.5.6 | - | -
RXN1F-434 | (9Z,7'Z,9'Z)-7,8-dihydro-psi,psi-carotene -> 2 H+ + 7,9,7',9'-Tetra-cis-lycopene | cytosol | - | - | -
9,9'-dicis-zeta-carotene desaturase | 9,9'-Di-cis-zeta-carotene + Ubiquinone-8 <-> (9Z,7'Z,9'Z)-7,8-dihydro-psi,psi-carotene + ubiquinol(8) | cytosol | 1.3.5.6 | - | -
Phytoene Desaturase (Ambiguous) | 2 H+ + 15-cis-Phytoene + Plastoquinone A <-> (15Z,9'Z)-di-cis-phytofluene + plastoquinol A | cytosol | 1.3.5.5 | - | -
NAD(P)H dehydrogenase (plastoquinone) | NADPH + 3 H+ + Plastoquinone A <-> NADP + plastoquinol A | cytosol | 1.6.5.2 | - | -
NAD(P)H dehydrogenase (plastoquinone) | NADH + 3 H+ + Plastoquinone A <-> NAD + plastoquinol A | cytosol | 1.6.5.2 | - | -
R07510 | 15-cis-Phytoene -> 4 H+ + 9,9'-Di-cis-zeta-carotene | cytosol | 1.14.99.- | - | -
RXN1F-404 | 9,9'-Di-cis-zeta-carotene -> 2 H+ + (9Z,7'Z,9'Z)-7,8-dihydro-psi,psi-carotene | cytosol | - | - | -
Zeta-Carotene Desaturase | 9,9'-Di-cis-zeta-carotene + 2 Ubiquinone-8 -> 7,9,7',9'-Tetra-cis-lycopene + 2 Ubiquinol-8 | cytosol | 1.3.5.6 | - | -
Zeta-Carotene Desaturase | 2 Ubiquinone-9 + 9,9'-Di-cis-zeta-carotene -> 7,9,7',9'-Tetra-cis-lycopene + 2 2,3-dimethoxy-5-methyl-6-[(2E,6E,10E,14E,18E,22E,26E,30E)-3,7,11,15,19,23,27,31,35-nonamethylhexatriaconta-2,6,10,14,18,22,26,30,34-nonaen-1-yl]benzene-1,4-diol | cytosol | 1.3.5.6 | - | -
RXN-6883 | 2,3-dimethoxy-5-methyl-6-[(2E,6E,10E,14E,18E,22E,26E,30E)-3,7,11,15,19,23,27,31,35-nonamethylhexatriaconta-2,6,10,14,18,22,26,30,34-nonaen-1-yl]benzene-1,4-diol + Oxidized-Ferroproteins <-> 2 H+ + Ubiquinone-9 + Reduced-Ferroproteins | cytosol | 1.-.-.- | - | -
RXN-6884 | O2 + 4 H+ + Reduced-Ferroproteins <-> 2 H2O + Oxidized-Ferroproteins | cytosol | 1.-.-.- | - | -
RXN-6884 | O2 + 4 H+ + Reduced-Ferroproteins <-> 2 H2O + Oxidized-Ferroproteins | cytosol | 1.-.-.- | - | -
RXN-6883 | Oxidized-Ferroproteins + ubiquinol(8) <-> 2 H+ + Ubiquinone-8 + Reduced-Ferroproteins | cytosol | 1.-.-.- | - | -
RXN-6883 | Ubiquinol-8 + Oxidized-Ferroproteins <-> 2 H+ + Ubiquinone-8 + Reduced-Ferroproteins | cytosol | - | - | -
Rxn0-5244.C.Chlamyexp.Cpd-9957_Ubiquinone-9 | 2 H+ + Ubiquinone-9 <-> 2,3-dimethoxy-5-methyl-6-[(2E,6E,10E,14E,18E,22E,26E,30E)-3,7,11,15,19,23,27,31,35-nonamethylhexatriaconta-2,6,10,14,18,22,26,30,34-nonaen-1-yl]benzene-1,4-diol | cytosol | - | - | -
Quinone Reductase | NADH + H+ + 2-Demethylmenaquinone 8 <-> NAD + 2-Demethylmenaquinol 8 | cytosol | 1.6.5.2, 1.6.5.3 | - | -
Quinone Reductase | NADPH + H+ + 2-Demethylmenaquinone 8 <-> NADP + 2-Demethylmenaquinol 8 | cytosol | 1.6.5.2, 1.6.99.6 | - | -
Trimethylamine N-oxide reductase (demethylmenaquinol 8) | H+ + (CH3)3NO + 2-Demethylmenaquinol 8 -> H2O + (CH3)3N + 2-Demethylmenaquinone 8 | cytosol | - | - | -
S-adenosylmethione:2-demethylmenaquinone methyltransferase | S-Adenosyl-L-methionine + 2-Demethylmenaquinone 8 -> S-Adenosyl-homocysteine + H+ + Menaquinone 8 | cytosol | - | - | -
NADH dehydrogenase (menaquinone-8 & 0 protons) | NADH + H+ + Menaquinone 8 <-> NAD + Menaquinol 8 | cytosol | 1.6.5.3 | - | -
NADPH Quinone Reductase (Menaquinone-8) | NADPH + H+ + Menaquinone 8 <-> NADP + Menaquinol 8 | cytosol | 1.6.99.6 | - | -
Trimethylamine N-oxide reductase (menaquinol 8) | H+ + (CH3)3NO + Menaquinol 8 -> H2O + (CH3)3N + Menaquinone 8 | cytosol | - | - | -
S-adenosylmethione:2-demthylmenaquinone methyltransferase (menaquinone 8) | S-Adenosyl-L-methionine + H+ + 2-Demethylmenaquinone 8 -> S-Adenosyl-homocysteine + Menaquinol 8 | cytosol | - | - | -
Quinone Reductase | NADPH + H+ + 2-Demethylmenaquinone 8 <-> NADP + 2-Demethylmenaquinol 8 | cytosol | 1.6.5.2, 1.6.99.6 | - | -
Quinone Reductase | NADH + H+ + 2-Demethylmenaquinone 8 <-> NAD + 2-Demethylmenaquinol 8 | cytosol | 1.6.5.2, 1.6.5.3 | - | -
lactate oxidation | L-Lactate + Ubidecarenone -> Pyruvate + 2-[(2E,6E,10E,14E,18E,22E,26E,30E,34E)-3,7,11,15,19,23,27,31,35,39-decamethyltetraconta-2,6,10,14,18,22,26,30,34,38-decaen-1-yl]-5,6-dimethoxy-3-methylbenzene-1,4-diol | cytosol | - | - | -
NADH dehydrogenase (quinone) | 2 NADH + Ubidecarenone -> 2 NAD + 2-[(2E,6E,10E,14E,18E,22E,26E,30E,34E)-3,7,11,15,19,23,27,31,35,39-decamethyltetraconta-2,6,10,14,18,22,26,30,34,38-decaen-1-yl]-5,6-dimethoxy-3-methylbenzene-1,4-diol | cytosol | 1.6.99.5 | - | -
rxn40771_c | NADP + enoxolone <-> NADPH + H+ + 3-Oxoglycyrrhetinate | cytosol | 1.1.1.393 | - | -
3alpha-hydroxyglycyrrhetinate:NADP+ 3-oxidoreductase | NADP + 3alpha-Hydroxyglycyrrhetinate <-> NADPH + H+ + 3-Oxoglycyrrhetinate | cytosol | 1.1.1.230 | - | -
3 beta-hydroxyglycycrrhetinate dehydrogenase | NADP + Enoxolone <-> NADPH + H+ + 3-Oxoglycyrrhetinate | cytosol | 1.1.1.- | - | -
rxn45213_c | H2O + Glycyrrhizin <-> 1,2-beta-D-Glucuronosyl-D-glucuronate + enoxolone | cytosol | 3.2.1.128 | - | -
Glycyrrhizinate glucuronosylhydrolase | H2O + Glycyrrhizin <-> Enoxolone + 1,2-beta-D-Glucuronosyl-D-glucuronate | cytosol | 3.2.1.128 | - | -
RXN-13019 | NADPH + O2 + H+ + (2S)-2-(hydroxyamino)-6-(methylsulfanyl)hexanoate -> H2O + NADP + (2S)-2-(dihydroxyamino)-6-(methylsulfanyl)hexanoate | cytosol | 1.14.13.- | - | -
RXN-13020 | H+ + (2S)-2-(dihydroxyamino)-6-(methylsulfanyl)hexanoate -> H2O + CO2 + 5-Methylthiopentanaldoxime | cytosol | 1.14.13.- | - | -
RXN-8275 | (4R)-2-(1H-indol-3-yl)-4,5-dihydrothiazole-4-carboxylate -> CO2 + H+ + 3-(1,3-thiazol-2-yl)-1H-indole | cytosol | - | - | -
RXN1F-16 | NADP + (4R)-2-(1H-indol-3-yl)-4,5-dihydrothiazole-4-carboxylate <-> NADPH + H+ + indole carboxyl thiazole | cytosol | - | - | -
CYSSYNMULTI-RXN | Acetyl-CoA + L-Serine + H2S -> CoA + Acetate + L-Cysteine | cytosol | - | - | -
Cysteine Synthase | H2S + O-Acetyl-L-serine -> Acetate + Cysteine | cytosol | 2.5.1.47 | - | -
O-Acetylhomoserine Sulfhydrlase | H2S + O-Acetyl-L-homoserine -> Acetate + 2-Amino-4-mercaptobutyric acid | cytosol | 2.5.1.49 | - | -
carbon-disulfide hydrogen-sulfide-lyase (decarboxylating) | 2 H2O + CS2 <-> CO2 + 2 H+ + 2 H2S | cytosol | 3.13.1.5 | - | -
rxn44360_c | Beta-C-phycocyanin-PCB155 <-> -Cys- + (2R,3E)-phycocyanobilin | cytosol | - | - | -
rxn44732_c | Alpha-Allophycocyanins-PCB84 <-> -Cys- + (2R,3E)-phycocyanobilin | cytosol | - | - | -
rxn46240_c | Beta-C-phycocyanin-PCB82 <-> -Cys- + (2R,3E)-phycocyanobilin | cytosol | - | - | -
rxn47126_c | Beta-Allophycocyanins-PCB84 <-> -Cys- + (2R,3E)-phycocyanobilin | cytosol | - | - | -
rxn47313_c | a [C-phycoerythrin beta-subunit]-Cys84-phycoerythrobilin <-> -Cys- + (2R,3E)-phycoerythrobilin | cytosol | - | - | -
rxn46325_c | 2-(hydroxylamino)benzoyloctanoate <-> H2O + 2-Heptyl-4-hydroxyquinoline-N-oxide | cytosol | - | - | -
rxn43491_c | H2O + Cullin-N-NEDD8-yl-L-Lysine <-> C-terminal glycine residue + Protein-L-lysine | cytosol | 3.4.19.12, 3.4.19.15 | - | -
rxn47774_c | H2O + a [protein]-N6-[1,1-(5-adenosylyl-alpha-D-ribose-1,2-di-O-yl)ethyl]-L-lysine <-> Protein-L-lysine + 2''-O-acetyl-ADP-ribose | cytosol | - | - | -
rxn48345_c | -Gln- + Protein-L-lysine <-> NH3 + N(6)-(5-glutamyl)-lysine residues | cytosol | - | - | -
rxn45551_c | 2''-O-acetyl-ADP-ribose <-> 3''-O-acetyl-ADP-ribose | cytosol | - | - | -
rxn41104_c | H2O + 3''-O-acetyl-ADP-ribose -> Acetate + H+ + ADPribose | cytosol | 3.1.1.y | - | -
rxn45772_c | H2O + 2''-O-acetyl-ADP-ribose -> Acetate + H+ + ADPribose | cytosol | - | - | -
Methylated-Dna-[Protein]-Cysteine S-Methyltransferase | DNA (CONTAINING 6-O-METHYLGUANINE) + PROT-CYS <-> DNA-Guanines + Protein-S-methyl-L-cysteine | cytosol | 2.1.1.63 | - | -
Methylated-Dna-[Protein]-Cysteine S-Methyltransferase | DNA (CONTAINING 6-O-METHYLGUANINE) + PROT-CYS <-> DNA-Guanines + Protein-S-methyl-L-cysteine | cytosol | 2.1.1.63 | - | -
rxn43520_c | PROT-CYS + CPD-19186 <-> Protein-S-methyl-L-cysteine + a thymine in DNA | cytosol | 2.1.1.63 | - | -
rxn47046_c | PROT-CYS + a DNA containing Sp methyl phosphotriester <-> H+ + Dialkyl phosphate + Protein-S-methyl-L-cysteine | cytosol | 2.1.1.M37 | - | -
FTase | Farnesyldiphosphate + PROT-CYS <-> PPi + H+ + S-Farnesyl-Protein | cytosol | 2.5.1.58 | - | -
Geranylgeranyl-Diphosphate:Protein-Cysteine Geranyltransferase | Geranylgeranyl diphosphate + PROT-CYS <-> PPi + H+ + S-GERANYLGERANYL-PROTEIN | cytosol | 2.5.1.59, 2.5.1.60 | - | -
rxn41074_c | PROT-CYS + Protein-Tyrosines <-> 4 H+ + CPD-12146 | cytosol | - | - | -
rxn43919_c | Farnesyldiphosphate + PROT-CYS <-> PPi + H+ + Protein-S-farnesyl-L-cysteines | cytosol | - | - | -
rxn45003_c | Palmitoyl-CoA + PROT-CYS <-> CoA + S-palmitoyl-L-cysteine residue | cytosol | 2.3.1.225 | - | -
rxn45118_c | 2-Oxopropanal + PROT-CYS <-> Protein-Cysteine-Hemithioacetal | cytosol | - | - | -
rxn47391_c | O2 + -Trp- + PROT-CYS <-> 4 H+ + CPD-12470 | cytosol | - | - | -
rxn43913_c | ATP + Protein-L-Arginines <-> ADP + H+ + N(omega)-phospho-L-arginine residue | cytosol | 2.7.14.1 | - | -
rxn46329_c | H2O + N(omega)-phospho-L-arginine residue <-> Phosphate + Protein-L-Arginines | cytosol | 3.9.1.2 | - | -
rxn43966_c | 2-Oxopropanal + Protein-L-Arginines <-> N(omega)-(1-hydroxy-2-oxopropyl)-L-arginine residue | cytosol | - | - | -
rxn42302_c | N(omega)-(1-hydroxy-2-oxopropyl)-L-arginine residue <-> H+ + Protein-Arginine-Imidazolidine | cytosol | - | - | -
rxn47770_c | Protein-Arginine-Imidazolidine <-> H2O + Protein-Arginine-MGH1 | cytosol | - | - | -
rxn47816_c | H2O + N1-(beta-D-ribosyl)adenosine 5'(P1),5''(P2)-cyclic diphosphate <-> 3 H+ + Phosphoribosyl-AMP | cytosol | - | - | -
Acetyl-CoA:monoterpenol O-acetyltransferase | Acetyl-CoA + L-Menthol <-> CoA + Menthyl acetate | cytosol | 2.3.1.69 | - | -
Acetyl-CoA:monoterpenol O-acetyltransferase | Acetyl-CoA + (+)-Neomenthol <-> CoA + Neomenthyl acetate | cytosol | 2.3.1.69 | - | -
4-hydroxyphenyl-beta-hydroxypropionyl-coa lyase | 4-hydroxyphenyl-beta-hydroxypropionyl-coa <-> Acetyl-CoA + H+ + p-Hydroxybenzaldehyde | cytosol | - | - | -
Enoyl-CoA hydratase/aldolase | H2O + 4-Coumaroyl-CoA <-> Acetyl-CoA + p-Hydroxybenzaldehyde | cytosol | - | - | -
enoyl-coa hydratase/aldolase | H2O + Feruloyl-CoA <-> Acetyl-CoA + Vanillin | cytosol | 4.1.2.41 | - | -
Acetyl-CoA carboxylase, mitochondrial | H2O + ATP + CO2 + Acetyl-CoA -> ADP + Phosphate + 2 H+ + Malonyl-CoA | cytosol | - | - | -
4-hydroxybenzoyl-CoA formation | H2O + NAD + CoA + 4-Coumaroyl-CoA <-> NADH + Acetyl-CoA + H+ + 4-hydroxybenoyl-CoA | cytosol | - | - | -
Alcohol Acetyltransferase (isoamyl alcohol) | Acetyl-CoA + Isoamyl alcohol <-> CoA + Isoamyl acetate | cytosol | - | - | -
Alcohol Acetyltransferase (2-methylbutanol) | Acetyl-CoA + 2-methyl-1-butanol <-> CoA + 2-methylbutyl acetate | cytosol | - | - | -
Fatty acid oxidation (tetradecanoate:ubiquinone) | 6 H2O + ATP + 6 NAD + 7 CoA + Myristic acid + 6 Ubiquinone-8 <-> 6 NADH + PPi + AMP + 7 Acetyl-CoA + 7 H+ + 6 Ubiquinol-8 | cytosol | - | - | -
acetyl-CoA:phosphinothricin N-acetyltransferase | Acetyl-CoA + Phosphinothricin <-> CoA + H+ + N-Acetylphinothricin | cytosol | 2.3.1.183 | - | -
acetyl-CoA:phosphinothricin N-acetyltransferase | Acetyl-CoA + L-2-Amino-4-(hydroxymethylphosphinyl)butanoate <-> CoA + H+ + N-Acetylphinothricin | cytosol | 2.3.1.183 | - | -
Phosphinothricin Acetyltransferase | Acetyl-CoA + Cpd-9998 <-> CoA + H+ + N-Acetylphinothricin | cytosol | 2.3.1.183 | - | -
acetyl-CoA:1-alkyl-sn-glycero-3-phosphate 2-O-acetyltransferase | Acetyl-CoA + 1-Alkyl-sn-glycerol-3-phosphates <-> CoA + 1-Alkyl-2-acetyl-sn-glycero-3-phosphates | cytosol | 2.3.1.105 | - | -
Alkylacetylglycerophosphate Phosphatase | H2O + 1-Alkyl-2-acetyl-sn-glycero-3-phosphates <-> Phosphate + 1-Alkyl-2-acetyl-sn-glycerol | cytosol | 3.1.3.59 | - | -
N-hydroxy-2-aminofluorene-O-acetyltransferase | Acetyl-CoA + N-hydroxyarylamine <-> CoA + N-acetoxyarylamine | cytosol | 2.3.1.118 | - | -
Acetyl-Coa:Heparan-Alpha-D-Glucosaminide N-Acetyltransferase | Acetyl-CoA + Heparan-sulfate-D-glucosaminides <-> CoA + H+ + N-acetyl-a-D-glucosaminide-[heparan sulfate] | cytosol | 2.3.1.78 | - | -
3'-aminoglycoside acetyltransferase | Acetyl-CoA + Deoxystreptamine-Antib <-> CoA + H+ + N3-Acetal-deoxystreptamine-antib | cytosol | 2.3.1.81 | - | -
Serotonin N-Acetyltransferase | Acetyl-CoA + 2-Arylethylamines <-> CoA + H+ + N-Acetyl-2-Arylethylamines | cytosol | 2.3.1.87 | - | -
DIGLUCO-DOCOSANOATE-ACETYLATION-RXN | Acetyl-CoA + 13-Sophorosyloxydocosanoic acid <-> CoA + 13-[O(2')-beta-D-glucopyranosyl-beta-D-glucopyranosyloxy]docosanoate O(6'')-acetate | cytosol | 2.3.1.- | - | -
DIGLUCOACETYL-DOCOSANOATE-ACETYL-RXN | Acetyl-CoA + 13-[O(2')-beta-D-glucopyranosyl-beta-D-glucopyranosyloxy]docosanoate O(6'')-acetate <-> CoA + 13-[O(2')-beta-D-glucopyranosyl-beta-D-glucopyranosyloxy]docosanoate O(6'),O(6'')-diacetate | cytosol | 2.3.1.- | - | -
Thiogalactoside Acetyltransferase | Acetyl-CoA + Beta-D-Galactosides <-> CoA + 6-Acetyl-Beta-D-Galactosides | cytosol | 2.3.1.18 | - | -
3-ketoacyl-CoA thiolase | CoA + 3-Oxostearoyl-CoA <-> Acetyl-CoA + Palmitoyl-CoA | cytosol | 2.3.1.16 | - | -
Polysialic-Acid O-Acetyltransferase | Acetyl-CoA + CPD-10464 <-> CoA + CPD-10465 | cytosol | 2.3.1.136 | - | -
RXN-11752 | Acetyl-CoA + (4S)-6-{[(2R,3R,4S,5R,6R)-5-(carbamoyloxy)-4-hydroxy-6-(hydroxymethyl)-2-{[(2E,3aS,7R,7aS)-7-hydroxy-4-oxooctahydro-2H-imidazo[4,5-c]pyridin-2-ylidene]ammonio}tetrahydro-2H-pyran-3-yl]amino}-6-oxohexane-1,4-diaminium -> CoA + H+ + Nbeta-acetylstreptothricin F | cytosol | - | - | -
RXN-12363 | Acetyl-CoA + Ethanol -> CoA + Ethyl acetate | cytosol | 2.3.1.268, 2.3.1.84 | - | -
RXN-8114 | H2O + Acetyl-CoA + trans-homoaconitate -> CoA + H+ + pentane-1,3,4,5-tetracarboxylate | cytosol | - | - | -
Acetyl-Coa: [Elongator Trnamet]-Cytidine34 N4-Acetyltransferase (Atp-Hydrolysing) | H2O + ATP + Acetyl-CoA + Elongation-Trnamet <-> ADP + Phosphate + CoA + H+ + Elongator-tRNAMet-acetylcytidine | cytosol | 2.3.1.193 | - | -
rxn44743_c | H2O + ATP + Acetyl-CoA + 16S rRNA cytosine <-> ADP + Phosphate + CoA + H+ + Elongator-tRNAMet-acetylcytidine | cytosol | 2.3.1.193 | - | -
RXN-9812 | CoA + 8 H+ + 3-keto-indole-3-butyryl-CoA <-> Acetyl-CoA + IAA-CoA | cytosol | 2.3.1.- | - | -
Fatty acid oxidation (Dodecanoate, Lauric Acid, C12:0) | 5 NADH + PPi + AMP + 6 Acetyl-CoA + 6 H+ + 5 FADH2 -> 5 H2O + ATP + 5 NAD + 6 CoA + 5 FAD + ddca | cytosol | - | - | -
laurate hydroxylase | NADPH + O2 + H+ + ddca -> H2O + NADP + 12-Hydroxydodecanoic acid | cytosol | 1.14.13.- | - | -
RXN-11336 | NADH + O2 + H+ + ddca -> H2O + NAD + 12-Hydroxydodecanoic acid | cytosol | 1.14.13.- | - | -
RXN-11340 | NADPH + O2 + H+ + ddca -> H2O + NADP + 11-OH-C12:0(1-) | cytosol | 1.14.13.- | - | -
Aldehyde Dehydrogenase [Nad(P)+] | H2O + NADP + Dodecanal <-> NADPH + 2 H+ + ddca | cytosol | 1.2.1.5 | - | -
FA_Synth | H2O + 7 ATP + 14 NADPH + 8 Acetyl-CoA + 6 H+ -> 14 NADP + 7 ADP + 7 Phosphate + 8 CoA + Palmitate | cytosol | - | - | -
Acetaldehyde-Coa Dehydrogenase | 2 NADH + Acetyl-CoA + 2 H+ <-> 2 NAD + CoA + Ethanol | cytosol | - | - | -
RXN-11234 | Ethanol + Ricinoleic acid <-> H2O + (11Z,14R)-14-hydroxyicos-11-enoate | cytosol | - | - | -
RXN-11233 | H2O + Icosenoic acid <-> 2 H+ + (11Z,14R)-14-hydroxyicos-11-enoate | cytosol | - | - | -
Aldehyde Dehydrogenase [Nad(P)+] | NADPH + (11Z,14R)-14-hydroxyicos-11-enoate -> H2O + NADP + 12 H+ + (2E,4E,6E,8E,10E,12E,14E)-2,6,11,15-tetramethylhexadeca-2,4,6,8,10,12,14-heptaenedial | cytosol | 1.2.1.5 | - | -
alcohol dehydrogenase [NAD(P)+] | NADP + abieta-7,13-dien-18,18-diol <-> NADPH + 7 H+ + (2E,4E,6E,8E,10E,12E,14E)-2,6,11,15-tetramethylhexadeca-2,4,6,8,10,12,14-heptaenedial | cytosol | 1.1.1.71 | - | -
alcohol dehydrogenase [NAD(P)+] | NAD + abieta-7,13-dien-18,18-diol <-> NADH + 7 H+ + (2E,4E,6E,8E,10E,12E,14E)-2,6,11,15-tetramethylhexadeca-2,4,6,8,10,12,14-heptaenedial | cytosol | 1.1.1.71 | - | -
alcohol dehydrogenase [NAD(P)+] | NADP + levopiramadiene-diol <-> NADPH + 7 H+ + (2E,4E,6E,8E,10E,12E,14E)-2,6,11,15-tetramethylhexadeca-2,4,6,8,10,12,14-heptaenedial | cytosol | 1.1.1.71 | - | -
alcohol dehydrogenase [NAD(P)+] | NAD + levopiramadiene-diol <-> NADH + 7 H+ + (2E,4E,6E,8E,10E,12E,14E)-2,6,11,15-tetramethylhexadeca-2,4,6,8,10,12,14-heptaenedial | cytosol | 1.1.1.71 | - | -
alcohol dehydrogenase [NAD(P)+] | NADP + neoabietadiene-diol <-> NADPH + 7 H+ + (2E,4E,6E,8E,10E,12E,14E)-2,6,11,15-tetramethylhexadeca-2,4,6,8,10,12,14-heptaenedial | cytosol | 1.1.1.71 | - | -
alcohol dehydrogenase [NAD(P)+] | NAD + neoabietadiene-diol <-> NADH + 7 H+ + (2E,4E,6E,8E,10E,12E,14E)-2,6,11,15-tetramethylhexadeca-2,4,6,8,10,12,14-heptaenedial | cytosol | 1.1.1.71 | - | -
alcohol dehydrogenase [NAD(P)+] | NADP + palustradiene-diol <-> NADPH + 7 H+ + (2E,4E,6E,8E,10E,12E,14E)-2,6,11,15-tetramethylhexadeca-2,4,6,8,10,12,14-heptaenedial | cytosol | 1.1.1.71 | - | -
alcohol dehydrogenase [NAD(P)+] | NAD + palustradiene-diol <-> NADH + 7 H+ + (2E,4E,6E,8E,10E,12E,14E)-2,6,11,15-tetramethylhexadeca-2,4,6,8,10,12,14-heptaenedial | cytosol | 1.1.1.71 | - | -
alcohol dehydrogenase [NAD(P)+] | NADPH + 5 H+ + (2E,4E,6E,8E,10E,12E,14E)-2,6,11,15-tetramethylhexadeca-2,4,6,8,10,12,14-heptaenedial -> NADP + dehydroabietadiene-diol | cytosol | 1.1.1.71 | - | -
alcohol dehydrogenase [NAD(P)+] | NADH + 5 H+ + (2E,4E,6E,8E,10E,12E,14E)-2,6,11,15-tetramethylhexadeca-2,4,6,8,10,12,14-heptaenedial -> NAD + dehydroabietadiene-diol | cytosol | 1.1.1.71 | - | -
alcohol dehydrogenase [NAD(P)+] | NADP + isopimara-7,15-diene-diol <-> NADPH + 7 H+ + (2E,4E,6E,8E,10E,12E,14E)-2,6,11,15-tetramethylhexadeca-2,4,6,8,10,12,14-heptaenedial | cytosol | 1.1.1.71 | - | -
alcohol dehydrogenase [NAD(P)+] | NAD + isopimara-7,15-diene-diol <-> NADH + 7 H+ + (2E,4E,6E,8E,10E,12E,14E)-2,6,11,15-tetramethylhexadeca-2,4,6,8,10,12,14-heptaenedial | cytosol | 1.1.1.71 | - | -
Aldehyde Dehydrogenase [Nad(P)+] | NADH + (11Z,14R)-14-hydroxyicos-11-enoate -> H2O + NAD + 12 H+ + (2E,4E,6E,8E,10E,12E,14E)-2,6,11,15-tetramethylhexadeca-2,4,6,8,10,12,14-heptaenedial | cytosol | 1.2.1.5 | - | -
oleate ethyl ester synthase | H+ + Ethanol + Oleate <-> H2O + Ethyl cis-9-octadecenoate | cytosol | - | - | -
Acetyl-Coa:Polysialic-Acid O-Acetyltransferase | Acetyl-CoA + Poly(sialoside) <-> CoA + Polysialic acid acetylated at O-7 | cytosol | - | - | -
Acetyl-Coa:Polysialic-Acid O-Acetyltransferase | Acetyl-CoA + Poly(sialoside) <-> CoA + Polysialic acid acetylated at O-9 | cytosol | - | - | -
acetyl-CoA:cinnamyl alcohol O-acetyltransferase | Acetyl-CoA + Styrylcarbinol <-> CoA + Cinnamyl acetate | cytosol | - | - | -
rxn41078_c | Acetyl-CoA + (9Z)-hexadec-9-enoyl-CoA <-> CoA + (11Z)-3-ketooctadecenoyl-CoA(4-) | cytosol | - | - | -
rxn41285_c | H2O + Acetyl-CoA + CPD-19485 <-> CoA + H+ + CPD-19482 | cytosol | - | - | -
rxn43091_c | CPD-19482 <-> CPD-19483 | cytosol | 4.2.1.170 | - | -
rxn41275_c | H2O + CPD-19484 <-> CPD-19483 | cytosol | - | - | -
rxn47757_c | CPD-19482 <-> H2O + CPD-19484 | cytosol | - | - | -
rxn41514_c | Acetyl-CoA + 3-amino-4-hydroxybenzaldehyde -> CoA + H+ + 3-acetylamino-4-hydroxybenzaldehyde | cytosol | - | - | -
rxn41700_c | Acetyl-CoA + Ciliatine -> CoA + H+ + (2-acetamidoethyl)phosphonate | cytosol | 2.3.1.dd | - | -
rxn42288_c | Acetyl-CoA + (5Z)-dodec-5-enoyl-CoA <-> CoA + 3-oxo-(7Z)-tetradecenoyl-CoA | cytosol | - | - | -
rxn41212_c | NADH + H+ + 3-oxo-(7Z)-tetradecenoyl-CoA <-> NAD + (S)-3-hydroxy-(7Z)-tetradecenoyl-CoA | cytosol | - | - | -
rxn42495_c | Acetyl-CoA + CPD-10464 <-> CoA + O9-acetyl-polysialic-acid | cytosol | 2.3.1.136 | - | -
rxn42919_c | Acetyl-CoA + S-(4-hydroxy-1-methylpentanyl)-L-cysteine -> CoA + H+ + 3-methylbutanol-N-acetyl-L-cysteine | cytosol | - | - | -
rxn43248_c | Acetyl-CoA + (S)-1-aminoethylphosphonate <-> CoA + (S)-1-(N-acetylamino)ethylphosphonate | cytosol | - | - | -
rxn43654_c | Acetyl-CoA + (3-aminopropyl)phosphonate -> CoA + H+ + (2-acetamidopropyl)phosphonate | cytosol | - | - | -
rxn44215_c | Acetyl-CoA + L-beta-Lysine -> CoA + H+ + (3S)-6-acetamido-3-aminohexanoate | cytosol | 2.3.1.264 | - | -
rxn44345_c | Acetyl-CoA + (11Z)-octadec-11-en-1-ol <-> CoA + cis-vaccenyl acetate | cytosol | - | - | -
rxn45041_c | Acetyl-CoA + (3Z)-dec-3-enoyl-CoA <-> CoA + 3-oxo-(5Z)-dodecenoyl-CoA | cytosol | - | - | -
rxn47879_c | NADH + H+ + 3-oxo-(5Z)-dodecenoyl-CoA <-> NAD + (S)-3-hydroxy-(5Z)-dodecenoyl-CoA | cytosol | - | - | -
rxn45428_c | Acetyl-CoA + D-(1-Aminoethyl)phosphonate <-> CoA + [(1R)-1-acetamidoethyl]phosphonate | cytosol | - | - | -
rxn45539_c | Acetyl-CoA + N-terminal-L-Serine-Histone-H4 <-> CoA + H+ + N-terminal-N-Ac-L-Serine-Histone-4 | cytosol | 2.3.1.257 | - | -
rxn45674_c | Acetyl-CoA + 1,3-Propanediamine -> CoA + H+ + N-(3-aminopropyl)acetamide | cytosol | - | - | -
rxn46060_c | Acetyl-CoA + 3-carboxy-4-hydroxyaniline -> CoA + 5-acetamido-2-hydroxybenzoate | cytosol | - | - | -
rxn46198_c | Acetyl-CoA + (2S)-2-ammonio-3-hydroxypropanoyl <-> CoA + H+ + N-terminal-N-Ac-L-Serine-Histone-2A | cytosol | - | - | -
rxn46229_c | Acetyl-CoA + Azetidyl-2-carboxylic acid -> CoA + H+ + (2S)-1-acetylazetidine-2-carboxylate | cytosol | - | - | -
rxn47333_c | Acetyl-CoA + (7Z)-tetradec-7-enoyl-CoA <-> CoA + 3-oxo-(9Z)-hexadecenoyl-CoA | cytosol | - | - | -
rxn47463_c | Acetyl-CoA + Blasticidin S -> CoA + H+ + N-acetylblasticidin S | cytosol | - | - | -
RXN-9813 | H2O + IAA-CoA <-> CoA + 13 H+ + Indoleacetate | cytosol | 3.1.2.- | - | -
RXN-2948 | L-Glutamine + Indoleacetate <-> H2O + (indol-3-yl)acetyl-L-glutamine | cytosol | - | - | -
Palmitoyl-CoA:myelin-proteolipid O-palmitoyltransferase | Palmitoyl-CoA + Myelin proteolipid <-> CoA + O-Palmitoyl-[myelin proteolipid] | cytosol | 2.3.1.100 | - | -
fatty acyl-coa reductase (c16:0) | NADPH + H+ + Palmitoyl-CoA <-> NADP + CoA + Hexadecanal | cytosol | - | - | -
Pyridoxal-Dependent Decarboxylase Family Protein | 2 H+ + Sphingosine 1-phosphate <-> Phosphoethanolamine + Hexadecanal | cytosol | 4.1.2.27 | - | -
phytosphingosine phosphate lyase | Phytosphingosine 1-phosphate <-> H+ + Phosphoethanolamine + 2-Hydroxy-hexadecanal | cytosol | - | - | -
hexadecanal:NADP+ delta2-oxidoreductase | NADP + Hexadecanal <-> NADPH + H+ + Hexadecenal | cytosol | - | - | -
palmitoyl-CoA:[protein]-L-cysteine S-palmitoyltransferase | Palmitoyl-CoA + Protein L-cysteine <-> CoA + S-Palmitoylprotein | cytosol | 2.3.1.225 | - | -
rxn41276_c | NADPH + O2 + H+ + Palmitoyl-CoA -> H2O + NADP + 16-hydroxy-hexadecanoyl-CoA | cytosol | - | - | -
rxn46270_c | Palmitoyl-CoA + TRHL <-> CoA + 2-O-hexadecanoyl-alpha,alpha-trehalose | cytosol | - | - | -
rxn48296_c | 2 NADPH + 2 H+ + Palmitoyl-CoA <-> 2 NADP + CoA + Hexadecanol | cytosol | - | - | -
RXNQT-4225 | O2 + Hexadecanol -> H2O2 + Hexadecanal | cytosol | - | - | -
Rxnqt-4225.C | O2 + Hexadecanol -> H2O2 + Hexadecanal | cytosol | - | - | -
RXN-7842 | Caffeoyl-CoA + pelargonidin-3,5-di-O-beta-D-glucoside <-> CoA + pelargonidin-3,5-diglucoside-5-O-caffeoylglucoside | cytosol | 2.3.1.153 | - | -
rxn42997_c | Caffeate + 3-(3,4-dihydroxyphenyl)propanoyl-CoA <-> Caffeoyl-CoA + Dihydrocaffeic acid | cytosol | 2.8.3.23 | - | -
3,4-dihydroxyphenylpropionate coa ligase | ATP + CoA + Dihydrocaffeic acid <-> PPi + AMP + 3,4-dihydroxyphenylpropionyl-coa | cytosol | - | - | -
rxn40506_c | H2O + Butachlor <-> butoxymethanol + 2-Chloro-2',6'-diethylacetanilide | cytosol | 3.5.99.M2 | - | -
rxn42572_c | (3E,3'E)-2',2'-dihydroxy-1,1'-dimethoxy-3,3',4,4'-tetradehydro-1,1',2,2'-tetrahydro-psi,psi-caroten-2-one <-> H2O + 2,2'-Diketospirilloxanthin | cytosol | - | - | -
rxn42965_c | (3E,3'E)-1,1'-dimethoxy-3,3',4,4'-tetradehydro-1,1',2,2'-tetrahydro-psi,psi-caroten-2,2-diol <-> H2O + 2-Ketospirilloxanthin | cytosol | - | - | -
1-hexadecanoyl-sn-glycerol 3-phosphate O-acyltransferase ((9Z)-C18:1) (CoA substrate) | Oleoyl-CoA + 1-hexadecanoyl-sn-glycerol 3-phosphate <-> CoA + H+ + 1-Hexadecanoyl-2-(9Z-octadecenoyl)-sn-glycero-3-phosphate | cytosol | - | - | -
Phosphatidate phosphatase (n-C16:0) | H2O + 1,2-dihexadecanoyl-sn-glycerol 3-phosphate <-> Phosphate + H+ + 1,2-Diacyl-sn-glycerol dihexadecanoyl | cytosol | 3.1.3.4 | - | -
palmitoyl-UDP-glucosyltransferase (monoglucosyl) | UDP-glucose + 1,2-Diacyl-sn-glycerol dihexadecanoyl <-> UDP + Monoglucosyl-1,2 dipalmitoylglycerol | cytosol | - | - | -
palmitoyl-UDP-glucosyltransferase (diglucosyl) | UDP-glucose + Monoglucosyl-1,2 dipalmitoylglycerol <-> UDP + Diglucosyl-1,2 dipalmitoylglycerol | cytosol | - | - | -
palmitoyl-UDP-glucosyltransferase (triglucosyl) | UDP-glucose + Diglucosyl-1,2 dipalmitoylglycerol <-> UDP + Triglucosyl-1,2 dipalmitoylglycerol | cytosol | - | - | -
palmitoyl-lipoteichoic acid synthesis (n=24), linked, unsubstituted | 24 CDPglycerol + Diglucosyl-1,2 dipalmitoylglycerol <-> 24 CMP + 24 H+ + Palmitoyllipoteichoic acid (n=24), linked, unsubstituted | cytosol | 2.7.8.12 | - | -
palmitoyl-lipoteichoic acid synthesis (n=24), linked, glucose substituted | 24 UDP-glucose + Palmitoyllipoteichoic acid (n=24), linked, unsubstituted <-> 24 UDP + Palmitoyllipoteichoic acid (n=24), linked, glucose substituted | cytosol | 2.4.1.52 | - | -
palmitoyl-lipoteichoic acid synthesis (n=24), linked, N-acetylglucosamine substituted | 24 UDP-N-acetylglucosamine + Palmitoyllipoteichoic acid (n=24), linked, unsubstituted <-> 24 UDP + Palmitoyllipoteichoic acid (n=24), linked, N-acetyl-D-glucosamine | cytosol | 2.7.8.- | - | -
Phosphatidate phosphatase (n-C16:0) | H2O + 1,2-dihexadecanoyl-sn-glycerol 3-phosphate <-> Phosphate + H+ + 1,2-Diacyl-sn-glycerol dihexadecanoyl | cytosol | 3.1.3.4 | - | -
diacylglycerol kinase (n-C16:0) | ATP + 1,2-Diacyl-sn-glycerol dihexadecanoyl <-> ADP + 1,2-dihexadecanoyl-sn-glycerol 3-phosphate | cytosol | 2.7.1.107 | - | -
Phosphatidate phosphatase (n-C16:0) | H2O + 1,2-dihexadecanoyl-sn-glycerol 3-phosphate <-> Phosphate + H+ + 1,2-Diacyl-sn-glycerol dihexadecanoyl | cytosol | 3.1.3.4 | - | -
Aldehyde Dehydrogenase [Nad(P)+] | H2O + NADP + 9-octadecenal <-> NADPH + ocdca | cytosol | 1.2.1.5 | - | -
Aldehyde Dehydrogenase [Nad(P)+] | H2O + NAD + 9-octadecenal <-> NADH + ocdca | cytosol | 1.2.1.5 | - | -
rxn41171_c | ATP + ocdca <-> ADP + stearoyl phosphate | cytosol | 2.7.2.b | - | -
rxn41918_c | ATP + ocdca -> PPi + (octadecanoyl)adenylate | cytosol | - | - | -
Phosphatidylserine syntase (n-C18:1) | L-Serine + CDP-1,2-dioctadec-11-enoylglycerol <-> CMP + 2 H+ + phosphatidylserine dioctadec-11-enoyl | cytosol | 2.7.8.8 | - | -
Phosphatidylserine decarboxylase (n-C18:1) | 2 H+ + phosphatidylserine dioctadec-11-enoyl <-> CO2 + phosphatidylethanolamine dioctadec-11-enoyl | cytosol | 4.1.1.65 | - | -
(L-seryl)adenylate synthase | ATP + L-Serine + H+ <-> PPi + L-seryl-AMP | cytosol | - | - | -
L-amino acid ligase (Ser-Val) | ATP + L-Serine + L-Valine <-> ADP + Phosphate + H+ + Ser-Val | cytosol | - | - | -
L-amino acid ligase (Ser-Ser) | ATP + 2 L-Serine <-> ADP + Phosphate + H+ + Ser-Ser | cytosol | - | - | -